Starch and sucrose metabolism in Sneathia vaginalis
Subsystem of KBase model GCF_000973085.1, a genome-scale metabolic model of Sneathia vaginalis. It holds 7 reactions and 5 genes.
The model file names no subsystems; reactions are grouped by the subsystem or pathway that their identifiers have in BiGG, VMH, KEGG or MetaCyc, so a group may be only a fragment of its pathway.

- H2O + Maltose => 2 D-Glucose in the cytosol. maltose glucohydrolase (EC 3.2.1.20), encoded by VC03_RS02185.
- Maltose + Maltotetraose <=> D-Glucose + Maltopentaose in the cytosol. Amylomaltase (maltotetraose) (EC 2.4.1.25, 2.4.1.8, 3.2.1.20), encoded by malQ [VC03_RS04835] and malQ [VC03_RS05875].
- Maltose + Maltopentaose <=> D-Glucose + Maltohexaose in the cytosol. Amylomaltase (maltopentaose) (EC 2.4.1.25, 2.4.1.8, 3.2.1.20), encoded by malQ [VC03_RS04835] and malQ [VC03_RS05875].
- Maltose + Amylotriose <=> D-Glucose + Maltotetraose in the cytosol. Amylomaltase (maltotriose) (EC 2.4.1.25, 2.4.1.8, 3.2.1.20), encoded by malQ [VC03_RS04835] and malQ [VC03_RS05875].
- ATP + Glucose-1-phosphate <=> PPi + ADPglucose in the cytosol. ATP:alpha-D-glucose-1-phosphate adenylyltransferase (EC 2.7.7.27), encoded by VC03_RS03445.
- H2O + CELB => 2 beta-D-Glucose in the cytosol. cellobiose glucohydrolase (EC 3.2.1.21), encoded by VC03_RS05485 and VC03_RS00435.
- H2O + CELB => 2 D-Glucose in the cytosol. cellobiose glucohydrolase (EC 3.2.1.21, 3.2.1.74), encoded by VC03_RS05485 and VC03_RS00435.

Genes: VC03_RS02185, malQ, VC03_RS03445, VC03_RS05485, VC03_RS00435